Peptidoglycan biosynthesis in Sphingomonas sanxanigenens DSM 19645 = NX02
Subsystem of KBase model GCF_000512205.2, a genome-scale metabolic model of Sphingomonas sanxanigenens DSM 19645 = NX02. It holds 7 reactions and 5 genes.
The model file names no subsystems; reactions are grouped by the subsystem or pathway that their identifiers have in BiGG, VMH, KEGG or MetaCyc, so a group may be only a fragment of its pathway.

- H2O + Bactoprenyl diphosphate -> Phosphate + 2 H+ + Undecaprenylphosphate in the cytosol. Undecaprenyl-diphosphate phosphohydrolase (EC 3.6.1.27), encoded by NX02_RS22175.
- Undecaprenylphosphate + UDPMurAc(oyl-L-Ala-D-gamma-Glu-L-Lys-D-Ala-D-Ala) <-> UMP + MurAc(oyl-L-Ala-D-gamma-Glu-L-Lys-D-Ala-D-Ala)-diphospho- undecaprenol in the cytosol. UDPMurAc(oyl-L-Ala-D-gamma-Glu-L-Lys-D-Ala-D-Ala):undecaprenyl-phosphate phospho-N-acetylmuramoyl-pentapeptide-transferase (EC 2.7.8.13), encoded by NX02_RS00705.
- Undecaprenylphosphate + UDP-N-acetylmuramoyl-L-alanyl-D-glutamyl-6-carboxy-L-lysyl-D-alanyl- D-alanine <-> UMP + Undecaprenyl-diphospho-N-acetylmuramoyl-L-alanyl-D-glutamyl-meso-2-6-diaminopimeloyl-D-alanyl-D-alanine in the cytosol. UDP-N-acetylmuramoyl-L-alanyl-gamma-D-glutamyl-meso-2,6-diaminopimeloyl-D-alanyl-D-alanine:undecaprenyl-phosphate phospho-N-acetylmuramoyl-pentapeptide-transferase (EC 2.7.8.13), encoded by NX02_RS00705.
- UDP-N-acetylglucosamine + Undecaprenyl-diphospho-N-acetylmuramoyl-L-alanyl-D-glutamyl-meso-2-6-diaminopimeloyl-D-alanyl-D-alanine <-> UDP + Undecaprenyl-diphospho-N-acetylmuramoyl--N-acetylglucosamine-L-ala-D-glu-meso-2-6-diaminopimeloyl-D-ala-D-ala in the cytosol. UDP-N-acetyl-D-glucosamine:undecaprenyl-diphospho-N-acetylmuramoyl-L-alanyl-gamma-D-glutamyl-meso-2,6-diaminopimeloyl-D-alanyl-D-alanine 4-beta-N-acetylglucosaminlytransferase (EC 2.4.1.227), encoded by NX02_RS00720.
- ATP + NH3 + Undecaprenyl-diphospho-N-acetylmuramoyl--N-acetylglucosamine-L-ala-D-glu-meso-2-6-diaminopimeloyl-D-ala-D-ala -> ADP + Phosphate + H+ + Undecaprenyl-diphospho-N-acetylmuramoyl-(N-acetylglucosamine)-L-alanyl-D-glutaminyl-meso-2,6-diaminopimeloyl-D-alanyl-D-alanine in the cytosol. Undecaprenyl-diphospho-N-acetylmuramoyl-(N-acetylglucosamine)- (EC 6.3.1.2), encoded by NX02_RS14900 and NX02_RS17340.
- UDP-N-acetylglucosamine + MurAc(oyl-L-Ala-D-gamma-Glu-L-Lys-D-Ala-D-Ala)-diphospho- undecaprenol <-> UDP + Undecaprenyl-diphospho-N-acetylmuramoyl-(N-acetylglucosamine)-L-alanyl-gamma-D-glutamyl-L-lysyl-D-alanyl-D-alanine in the cytosol. UDP-N-acetyl-D-glucosamine:N-acetyl-alpha-D-muramyl(oyl-L-Ala-gamma-D-Glu-L-Lys-D-Ala-D-Ala)-diphosphoundecaprenol 4-beta-N-acetylglucosaminlytransferase (EC 2.4.1.227), encoded by NX02_RS00720.
- ATP + NH3 + Undecaprenyl-diphospho-N-acetylmuramoyl-(N-acetylglucosamine)-L-alanyl-gamma-D-glutamyl-L-lysyl-D-alanyl-D-alanine -> ADP + Phosphate + H+ + Undecaprenyl-diphospho-N-acetylmuramoyl-(N-acetylglucosamine)-L-alanyl-D-isoglutaminyl-L-lysyl-D-alanyl-D-alanine in the cytosol. Undecaprenyl-diphospho-N-acetylmuramoyl-(N-acetylglucosamine)-L-alanyl-gamma-D-glutamyl-L-lysyl-D-alanyl-D-alanine:ammonia ligase (ADP-forming) (EC 6.3.5.-), encoded by NX02_RS14900 and NX02_RS17340.

Genes: NX02_RS00720, NX02_RS00705, NX02_RS14900, NX02_RS17340, NX02_RS22175